HB (cumbof/muODE): peptidoglycan recycling I
Organism: an organism or community that the file does not name
8 reactions and 5 genes.

1. N-Acetyl-D-glucosamine-6-phosphate amidohydrolase, EC 3.5.1.25
   H2O + N-Acetyl-D-glucosamine 6-phosphate => Acetate + D-Glucosamine phosphate  (cytosol)
   Genes: DS996840_1_82
   KEGG R02059; MetaNetX MNXR95528

2. N-Acetyl-D-galactosamine 6-phosphate amidohydrolase, EC 3.5.1.25
   H2O + N-Acetyl-D-galactosamine 6-phosphate <=> Acetate + D-Galactosamine 6-phosphate  (cytosol)
   Genes: DS996840_1_82
   KEGG R05168; MetaNetX MNXR109369

3. D-Glucosamine 1-phosphate 1,6-phosphomutase, EC 5.4.2.10
   D-Glucosamine1-phosphate <=> D-Glucosamine phosphate  (cytosol)
   Genes: DS996844_1_57
   KEGG R02060; MetaNetX MNXR102526

4. Acetyl-CoA:D-glucosamine-1-phosphate N-acetyltransferase, EC 2.3.1.157
   Acetyl-CoA + D-Glucosamine1-phosphate => H+ + CoA + N-Acetyl-D-glucosamine1-phosphate  (cytosol)
   Genes: DS996845_1_127

5. UTP:N-acetyl-alpha-D-glucosamine-1-phosphate uridylyltransferase, EC 2.7.7.23
   UTP + N-Acetyl-D-glucosamine1-phosphate <=> PPi + UDP-N-acetylglucosamine  (cytosol)
   Genes: DS996845_1_127

6. Phosphoenolpyruvate:UDP-N-acetyl-D-glucosamine 1-carboxyvinyl-transferase, EC 2.5.1.7
   Phosphoenolpyruvate + UDP-N-acetylglucosamine => Phosphate + UDP-N-acetylglucosamine enolpyruvate  (cytosol)
   Genes: DS996841_1_635
   KEGG R00660; MetaNetX MNXR105032

7. UDP-N-acetylmuramate:NADP+ oxidoreductase, EC 1.3.1.98
   H+ + NADH + UDP-N-acetylglucosamine enolpyruvate => NAD + UDP-MurNAc  (cytosol)
   Genes: DS996837_1_35
   MetaNetX MNXR108012

8. UDP-N-acetylmuramate:NADP+ oxidoreductase, EC 1.3.1.98
   H+ + NADPH + UDP-N-acetylglucosamine enolpyruvate => NADP + UDP-MurNAc  (cytosol)
   Genes: DS996837_1_35
   MetaNetX MNXR105041